A KEGG organism pathway
Organism: Francisella tularensis subsp. mediasiatica FSC147 (Prokaryotes > Bacteria > other Gammaproteobacteria > Francisella)
Projected from a reference pathway through KEGG orthologs, so not all of it need apply to this organism.

## Reaction sequence 1
1. Acetyl-CoA + Oxaloacetate <=> Citrate. Citrate + CoA <=> Acetyl-CoA + H2O + Oxaloacetate (R00351, EC 2.3.3.1). Catalysed by citrate synthase: gltA (FTM_0135).
2. Citrate <=> Isocitrate. Citrate <=> cis-Aconitate + H2O (R01325, EC 4.2.1.3). Catalysed by aconitate hydratase: acnA (FTM_0152). Then: Isocitrate <=> cis-Aconitate + H2O (R01900, EC 4.2.1.3). Catalysed by aconitate hydratase: acnA. Alternatively: Citrate <=> Isocitrate (R01324, EC 4.2.1.3). Catalysed by aconitate hydratase: acnA.
3. Isocitrate => 2-Oxoglutarate. Isocitrate + NADP+ <=> Oxalosuccinate + NADPH + H+ (R01899, EC 1.1.1.42). Catalysed by isocitrate dehydrogenase: icd (FTM_0372). Then: Oxalosuccinate <=> 2-Oxoglutarate + CO2 (R00268, EC 1.1.1.42). Catalysed by isocitrate dehydrogenase: icd. Alternatively: Isocitrate + NADP+ <=> 2-Oxoglutarate + CO2 + NADPH + H+ (R00267, EC 1.1.1.42). Catalysed by isocitrate dehydrogenase: icd.
4. 2-Oxoglutarate + Enzyme N6-(lipoyl)lysine => [Dihydrolipoyllysine-residue succinyltransferase] S-succinyldihydrolipoyllysine. 2-Oxoglutarate + Thiamin diphosphate <=> 3-Carboxy-1-hydroxypropyl-ThPP + CO2 (R00621, EC 1.2.4.2). Catalysed by 2-oxoglutarate dehydrogenase E1 component: sucA (FTM_0140). Then: 3-Carboxy-1-hydroxypropyl-ThPP + Enzyme N6-(lipoyl)lysine <=> [Dihydrolipoyllysine-residue succinyltransferase] S-succinyldihydrolipoyllysine + Thiamin diphosphate (R03316, EC 1.2.4.2). Catalysed by 2-oxoglutarate dehydrogenase E1 component: sucA. Alternatively: 2-Oxoglutarate + Enzyme N6-(lipoyl)lysine <=> [Dihydrolipoyllysine-residue succinyltransferase] S-succinyldihydrolipoyllysine + CO2 (R01700, EC 1.2.4.2). Catalysed by 2-oxoglutarate dehydrogenase E1 component: sucA.
5. [Dihydrolipoyllysine-residue succinyltransferase] S-succinyldihydrolipoyllysine <=> Succinyl-CoA + Enzyme N6-(dihydrolipoyl)lysine. Succinyl-CoA + Enzyme N6-(dihydrolipoyl)lysine <=> CoA + [Dihydrolipoyllysine-residue succinyltransferase] S-succinyldihydrolipoyllysine (R02570, EC 2.3.1.61). Catalysed by 2-oxoglutarate dehydrogenase E2 component (dihydrolipoamide succinyltransferase): sucB (FTM_0141).
6. Enzyme N6-(dihydrolipoyl)lysine <=> Enzyme N6-(lipoyl)lysine. Enzyme N6-(dihydrolipoyl)lysine + NAD+ <=> Enzyme N6-(lipoyl)lysine + NADH + H+ (R07618, EC 1.8.1.4). Catalysed by dihydrolipoyl dehydrogenase: lpdA (FTM_0415).
7. Succinyl-CoA <=> Succinate. ATP + Succinate + CoA <=> ADP + Orthophosphate + Succinyl-CoA (R00405, EC 6.2.1.5). Catalysed by succinyl-CoA synthetase alpha subunit: sucD (FTM_1401); succinyl-CoA synthetase beta subunit: sucC (FTM_1400).
8. Succinate <=> Fumarate. Quinone + Succinate <=> Hydroquinone + Fumarate (R02164, EC 1.3.5.1). Catalysed by succinate dehydrogenase flavoprotein subunit: sdhA (FTM_0138); succinate dehydrogenase iron-sulfur subunit: sdhB (FTM_0139); succinate dehydrogenase cytochrome b subunit: sdhC (FTM_0136); succinate dehydrogenase membrane anchor subunit: sdhD (FTM_0137).
9. Fumarate <=> (S)-Malate. (S)-Malate <=> Fumarate + H2O (R01082, EC 4.2.1.2). Catalysed by fumarate hydratase, class I: fumA (FTM_0301); fumarate hydratase, class II: fumC (FTM_1546).
10. (S)-Malate <=> Oxaloacetate. (S)-Malate + NAD+ <=> Oxaloacetate + NADH + H+ (R00342, EC 1.1.1.37). Catalysed by malate dehydrogenase: mdh (FTM_1149).

## Reaction sequence 2
1. Pyruvate + Thiamin diphosphate => 2-(alpha-Hydroxyethyl)thiamine diphosphate. Pyruvate + Thiamin diphosphate <=> 2-(alpha-Hydroxyethyl)thiamine diphosphate + CO2 (R00014, EC 1.2.4.1). Catalysed by pyruvate dehydrogenase E1 component: aceE (FTM_0413).
2. 2-(alpha-Hydroxyethyl)thiamine diphosphate + Enzyme N6-(lipoyl)lysine <=> [Dihydrolipoyllysine-residue acetyltransferase] S-acetyldihydrolipoyllysine + Thiamin diphosphate (R03270, EC 1.2.4.1). Catalysed by pyruvate dehydrogenase E1 component: aceE.
3. [Dihydrolipoyllysine-residue acetyltransferase] S-acetyldihydrolipoyllysine <=> Acetyl-CoA + Enzyme N6-(dihydrolipoyl)lysine. Acetyl-CoA + Enzyme N6-(dihydrolipoyl)lysine <=> CoA + [Dihydrolipoyllysine-residue acetyltransferase] S-acetyldihydrolipoyllysine (R02569, EC 2.3.1.12). Catalysed by pyruvate dehydrogenase E2 component (dihydrolipoyllysine-residue acetyltransferase): aceF (FTM_0414).
- Alternative to steps 1-3: Pyruvate => Acetyl-CoA. Pyruvate + CoA + NAD+ <=> Acetyl-CoA + CO2 + NADH + H+ (R00209, EC 1.2.1.104). Catalysed by pyruvate dehydrogenase E1 component: aceE; dihydrolipoyl dehydrogenase: lpdA; pyruvate dehydrogenase E2 component (dihydrolipoyllysine-residue acetyltransferase): aceF.
4. Enzyme N6-(dihydrolipoyl)lysine <=> Enzyme N6-(lipoyl)lysine. Reaction R07618 (lpdA), as in step 6 of reaction sequence 1.

## Further reactions
- Oxaloacetate => Phosphoenolpyruvate. ATP + Oxaloacetate <=> ADP + Phosphoenolpyruvate + CO2 (R00341, EC 4.1.1.49). Catalysed by phosphoenolpyruvate carboxykinase (ATP): pckA (FTM_1454).

The pathway described above: Citrate cycle (TCA cycle) - Francisella tularensis subsp. mediasiatica FSC147
KEGG pathway ftm00020
Class: Metabolism > Carbohydrate metabolism

## Modules complete in this genome
- Citrate cycle, first carbon oxidation, oxaloacetate => 2-oxoglutarate (M00010)
- Citrate cycle, second carbon oxidation, 2-oxoglutarate => oxaloacetate (M00011)
- Citrate cycle (TCA cycle, Krebs cycle) (M00009)
- Pyruvate oxidation, pyruvate => acetyl-CoA (M00307)
